A KEGG organism pathway
Organism: Chryseobacterium sp. POL2 (Prokaryotes > Bacteria > Bacteroidota > Chryseobacterium)
Genes are placed on KEGG's reference pathway by orthology. The organism may not use every step.
Only part of this genome's gene assignments is listed here.

Reactions:
- 2-Hydroxy-6-ketononatrienedioate => 2-Hydroxy-2,4-pentadienoate. 2-Hydroxy-6-ketononatrienedioate + H2O <=> 2-Hydroxy-2,4-pentadienoate + Fumarate (R06789, EC 3.7.1.14). Catalysed by 2-hydroxy-6-oxonona-2,4-dienedioate hydrolase: G6R40_10050.
- Phenylacetyl-CoA => 2-(1,2-Epoxy-1,2-dihydrophenyl)acetyl-CoA. Phenylacetyl-CoA + Oxygen + NADPH + H+ <=> 2-(1,2-Epoxy-1,2-dihydrophenyl)acetyl-CoA + H2O + NADP+ (R09838, EC 1.14.13.149). Catalysed by ring-1,2-phenylacetyl-CoA epoxidase subunit PaaA: paaA (G6R40_11960); ring-1,2-phenylacetyl-CoA epoxidase subunit PaaB: paaB (G6R40_11965); ring-1,2-phenylacetyl-CoA epoxidase subunit PaaC: paaC (G6R40_11970); ring-1,2-phenylacetyl-CoA epoxidase subunit PaaD: paaJ (G6R40_11975).
- 2-Oxepin-2(3H)-ylideneacetyl-CoA => 3-Oxo-5,6-dehydrosuberyl-CoA semialdehyde. 2-Oxepin-2(3H)-ylideneacetyl-CoA + H2O <=> 3-Oxo-5,6-dehydrosuberyl-CoA semialdehyde (R09836, EC 3.3.2.12). Catalysed by oxepin-CoA hydrolase / 3-oxo-5,6-dehydrosuberyl-CoA semialdehyde dehydrogenase: paaZ (G6R40_11990).
- 3-Oxo-5,6-dehydrosuberyl-CoA semialdehyde => 3-Oxo-5,6-dehydrosuberyl-CoA. 3-Oxo-5,6-dehydrosuberyl-CoA semialdehyde + NADP+ + H2O <=> 3-Oxo-5,6-dehydrosuberyl-CoA + NADPH + H+ (R09820, EC 1.2.1.91). Catalysed by oxepin-CoA hydrolase / 3-oxo-5,6-dehydrosuberyl-CoA semialdehyde dehydrogenase: paaZ.
- 2-Hydroxy-6-oxonona-2,4-diene-1,9-dioate => Succinate + 2-Hydroxy-2,4-pentadienoate. 2-Hydroxy-2,4-pentadienoate + Succinate <=> 2-Hydroxy-6-oxonona-2,4-diene-1,9-dioate + H2O (R02603, EC 3.7.1.14). Catalysed by 2-hydroxy-6-oxonona-2,4-dienedioate hydrolase: G6R40_10050.
- Phenylacetyl-CoA => Phenylacetic acid. Phenylacetyl-CoA + H2O <=> Phenylacetic acid + CoA (R09840, EC 3.1.2.-). Catalysed by acyl-CoA thioesterase: G6R40_08785.
- L-Phenylalanine => 2-Phenylacetamide. L-Phenylalanine + Oxygen <=> 2-Phenylacetamide + CO2 (R00698, EC 1.11.1.21). Catalysed by catalase-peroxidase: katG (G6R40_00890).

This pathway is Phenylalanine metabolism - Chryseobacterium sp. POL2.
KEGG pathway chrp00360
Class: Metabolism > Amino acid metabolism
